One subsystem of bin_066 (David-Lee86/min-com-choc), a genome-scale metabolic model of an organism or community that the file does not name: 6 reactions and 2 genes.

- 2'-deoxyguanosine + ATP -> H+ + dGMP + ADP in the cytosol. deoxynucleoside kinase, encoded by bin_066_contig24_90281_90853_-.
- ATP + dGMP <-> ADP + dGDP in the cytosol. ATP:(d)GMP phosphotransferase, no gene assigned.
- ATP + dGDP -> ADP + dGTP in the cytosol. ATP:nucleoside-diphosphate phosphatransferase, encoded by bin_066_contig18_256730_257167_-.
- 2'-deoxyadenosine + ATP -> H+ + dAMP + ADP in the cytosol. deoxynucleoside kinase, encoded by bin_066_contig24_90281_90853_-.
- ATP + dAMP -> ADP + dADP in the cytosol. ATP:AMP phosphotransferase, no gene assigned.
- ATP + dADP -> ADP + dATP in the cytosol. ATP:nucleoside-diphosphate phosphatransferase, encoded by bin_066_contig18_256730_257167_-.

Subsystem: purine deoxyribonucleosides salvage